One subsystem of The Consensus Genome-Scale Metabolic Model of Yeast (hongzhonglu/digital_cell_course), a genome-scale metabolic model of Saccharomyces cerevisiae S288C: 23 reactions and 24 genes.

- ATP + L-alanine + tRNA(Ala) → Ala-tRNA(Ala) + AMP + diphosphate in the cytoplasm. alanyl-tRNA synthetase (EC 6.1.1.7), encoded by ALA1. PMID 7761427. KEGG R03038; MetaNetX MNXR107903.
- ATP + L-arginine + tRNA(Arg) → AMP + Arg-tRNA(Arg) + diphosphate in the cytoplasm. arginyl-tRNA synthetase (EC 6.1.1.19), encoded by YDR341C. KEGG R03646; MetaNetX MNXR95950.
- ATP + L-asparagine + tRNA(Asn) → AMP + Asn-tRNA(Asn) + diphosphate in the cytoplasm. Asparaginyl-tRNA synthetase (EC 6.1.1.22), encoded by DED81. PMID 9605503. KEGG R03648; MetaNetX MNXR96064.
- ATP + L-aspartate + tRNA(Asp) → AMP + Asp-tRNA(Asp) + diphosphate in the cytoplasm. Aspartyl-tRNA synthetase (EC 6.1.1.12), encoded by DPS1. PMID 3902099. KEGG R05577; MetaNetX MNXR96101.
- ATP + L-cysteine + tRNA(Cys) → AMP + Cys-tRNA(Cys) + diphosphate in the cytoplasm. cysteinyl-tRNA synthetase (EC 6.1.1.16), encoded by CRS1. PMID 9523015. KEGG R03650; MetaNetX MNXR97018.
- ATP + L-glutamine + tRNA(Gln) → AMP + diphosphate + Gln-tRNA(Gln) in the cytoplasm. glutaminyl-tRNA synthetase (EC 6.1.1.18), encoded by GLN4. PMID 2991203. KEGG R03652; MetaNetX MNXR100257.
- ATP + L-glutamate + tRNA(Glu) → AMP + diphosphate + Glu-tRNA(Glu) in the cytoplasm. glutamyl-tRNA synthetase (EC 6.1.1.17), encoded by GUS1. KEGG R05578; MetaNetX MNXR100295.
- ATP + L-glycine + tRNA(Gly) → AMP + diphosphate + Gly-tRNA(Gly) in the cytoplasm. glycyl-tRNA synthetase (EC 6.1.1.14), encoded by GRS1 or GRS2. PMID 10874035. KEGG R03654; MetaNetX MNXR100365.
- ATP + L-histidine + tRNA(His) → AMP + diphosphate + His-tRNA(His) in the cytoplasm. histidyl-tRNA synthetase (EC 6.1.1.21), encoded by HTS1. PMID 1459448. KEGG R03655; MetaNetX MNXR100643.
- ATP + L-histidine + tRNA(His) → AMP + diphosphate + His-tRNA(His) in the mitochondrion. histidyl-tRNA synthetase (EC 6.1.1.21), encoded by HTS1. PMID 1459448. KEGG R03655; MetaNetX MNXR100643.
- ATP + L-isoleucine + tRNA(Ile) → AMP + diphosphate + Ile-tRNA(Ile) in the cytoplasm. isoleucyl-tRNA synthetase (EC 6.1.1.5), encoded by ILS1. PMID 7619074. KEGG R03656; MetaNetX MNXR100820.
- ATP + L-isoleucine + tRNA(Ile) → AMP + diphosphate + Ile-tRNA(Ile) in the mitochondrion. isoleucyl-tRNA synthetase (EC 6.1.1.5), encoded by ISM1. PMID 7607232. KEGG R03656; MetaNetX MNXR100820.
- ATP + L-leucine + tRNA(Leu) → AMP + diphosphate + Leu-tRNA(Leu) in the cytoplasm. leucyl-tRNA synthetase (EC 6.1.1.4), encoded by CDC60. PMID 9742237. KEGG R03657; MetaNetX MNXR101053.
- ATP + L-lysine + tRNA(Lys) → AMP + diphosphate + Lys-tRNA(Lys) in the cytoplasm. lysyl-tRNA synthetase (EC 6.1.1.6), encoded by KRS1. PMID 2903861. KEGG R03658; MetaNetX MNXR101264.
- ATP + L-methionine + tRNA(Met) → AMP + diphosphate + Met-tRNA(Met) in the cytoplasm. methionyl-tRNA synthetase (EC 6.1.1.10), encoded by MES1. PMID 6304034. KEGG R03659; MetaNetX MNXR101488.
- ATP + L-phenylalanine + tRNA(Phe) → AMP + diphosphate + Phe-tRNA(Phe) in the cytoplasm. phenylalanyl-tRNA synthetase (EC 6.1.1.20), encoded by FRS2 and FRS1. PMID 3049607. KEGG R03660; MetaNetX MNXR102634.
- ATP + L-proline + tRNA(Pro) → AMP + diphosphate + Pro-tRNA(Pro) in the cytoplasm. prolyl-tRNA synthetase (EC 6.1.1.15), encoded by YHR020W. KEGG R03661; MetaNetX MNXR103208. model.S(601,719) curated (PR #222)
- ATP + L-serine + tRNA(Ser) → AMP + diphosphate + Ser-tRNA(Ser) in the cytoplasm. seryl-tRNA synthetase (EC 6.1.1.11), encoded by SES1 or DIA4. PMID 3031581. KEGG R03662; MetaNetX MNXR104350.
- ATP + L-threonine + tRNA(Thr) → AMP + diphosphate + Thr-tRNA(Thr) in the cytoplasm. threonyl-tRNA synthetase (EC 6.1.1.3), encoded by THS1. PMID 2995918. KEGG R03663; MetaNetX MNXR104848.
- ATP + L-tryptophan + tRNA(Trp) → AMP + diphosphate + Trp-tRNA(Trp) in the cytoplasm. tryptophanyl-tRNA synthetase (EC 6.1.1.2), encoded by WRS1. PMID 9046085. KEGG R03664; MetaNetX MNXR104948.
- ATP + L-tyrosine + tRNA(Tyr) → AMP + diphosphate + Tyr-tRNA(Tyr) in the cytoplasm. tyrosyl-tRNA synthetase (EC 6.1.1.1), encoded by TYS1. PMID 8509419. KEGG R02918; MetaNetX MNXR105001.
- ATP + L-valine + tRNA(Val) → AMP + diphosphate + Val-tRNA(Val) in the cytoplasm. valyl-tRNA synthetase (EC 6.1.1.9), encoded by VAS1. PMID 3294828. KEGG R03665; MetaNetX MNXR105186.
- ATP + L-valine + tRNA(Val) → AMP + diphosphate + Val-tRNA(Val) in the mitochondrion. valyl-tRNA synthetase (EC 6.1.1.9), encoded by VAS1. PMID 3294828. KEGG R03665; MetaNetX MNXR105186.

Genes: ALA1, YDR341C, DED81, DPS1, CRS1, GLN4, GUS1, GRS1, GRS2, HTS1, ILS1, ISM1, CDC60, KRS1, MES1, FRS2, FRS1, YHR020W, SES1, DIA4, THS1, WRS1, TYS1, VAS1

Subsystem: tRNA metabolism